# Thiamine metabolism - Wolbachia endosymbiont of Onchocerca ochengi
KEGG pathway woo00730
Organism: Wolbachia endosymbiont of Onchocerca ochengi (Prokaryotes > Bacteria > Alphaproteobacteria > Wolbachia)
Derived from the reference map by orthology, which does not show that the pathway is active here.
Class: Metabolism > Metabolism of cofactors and vitamins

Reactions
  Thiamin diphosphate => Thiamin triphosphate. Thiamin diphosphate + ADP <=> Thiamin triphosphate + AMP (R11319, EC 2.7.4.3). Catalysed by adenylate kinase: wOo_10270.
  [Enzyme]-cysteine + L-Cysteine => [Enzyme]-S-sulfanylcysteine. [Enzyme]-cysteine + L-Cysteine <=> [Enzyme]-S-sulfanylcysteine + L-Alanine (R07460, EC 2.8.1.7). Catalysed by cysteine desulfurase: wOo_07870, wOo_08310.
